Cardiolipin Biosynthesis CL(18:0/20:3(11Z,14Z,17Z)/16:0/20:2(11Z,14Z)) (SMP0651105)

Organism: Rattus norvegicus
Category: Metabolite Pathway / Metabolic
Propagated by homology from SMP0213198

Description:
Cardiolipin (CL) is an important component of the inner mitochondrial membrane where it constitutes about 20% of the total lipid composition. It is essential for the optimal function of numerous enzymes that are involved in mitochondrial energy metabolism (Wikipedia). Cardiolipin biosynthesis occurs mainly in the mitochondria, but there also exists an alternative synthesis route for CDP-diacylglycerol that takes place in the endoplasmic reticulum. This second route may supplement this pathway. All membrane-localized enzymes are coloured dark green in the image. First, dihydroxyacetone phosphate (or glycerone phosphate) from glycolysis is used by the cytosolic enzyme glycerol-3-phosphate dehydrogenase [NAD(+)] to synthesize sn-glycerol 3-phosphate. Second, the mitochondrial outer membrane enzyme glycerol-3-phosphate acyltransferase esterifies an acyl-group to the sn-1 position of sn-glycerol 3-phosphate to form 1-acyl-sn-glycerol 3-phosphate (lysophosphatidic acid or LPA). Third, the enzyme 1-acyl-sn-glycerol-3-phosphate acyltransferase converts LPA into phosphatidic acid (PA or 1,2-diacyl-sn-glycerol 3-phosphate) by esterifying an acyl-group to the sn-2 position of the glycerol backbone. PA is then transferred to the inner mitochondrial membrane to continue cardiolipin synthesis. Fourth, magnesium-dependent phosphatidate cytidylyltransferase catalyzes the conversion of PA into CDP-diacylglycerol. Fifth, CDP-diacylglycerol--glycerol-3-phosphate 3-phosphatidyltransferase synthesizes phosphatidylglycerophosphate (PGP). Sixth, phosphatidylglycerophosphatase and protein-tyrosine phosphatase dephosphorylates PGP to form phosphatidylglycerol (PG). Last, cardiolipin synthase catalyzes the synthesis of cardiolipin by transferring a phosphatidyl group from a second CDP-diacylglycerol to PG. It requires a divalent metal cation cofactor.

References:
PMID 15057822, PMID 22673903, PMID 15489334, PMID 15632090